Model Exported from COBRA Toolbox (VorholtLab/PhyllosphereDynamics): Nucleotide interconversion
Organism: an organism or community that the file does not name
74 reactions and 80 genes.

1. Adenylate kinase (ADK1), EC 2.7.4.3
   AMP + ATP <=> 2 ADP  (cytosol)
   Genes: WP_062427521.1

2. Adentylate kinase (GTP) (ADK3), EC 2.7.4.10, 2.7.4.4
   AMP + GTP <=> ADP + GDP  (cytosol)
   Genes: WP_062427521.1

3. Adenylate cyclase (ADNCYC), EC 4.6.1.1
   ATP => CAMP + Diphosphate  (cytosol)
   Genes: WP_062441900.1 or WP_062444292.1 or WP_062444962.1 or WP_162236294.1

4. 3',5'-cyclic-nucleotide phosphodiesterase (PDE1), EC 3.1.4.17, 3.1.4.53
   CAMP + H_2O => AMP + H+  (cytosol)
   Genes: WP_062438023.1 or WP_082447422.1

5. Adenylosuccinate synthase (ADSS), EC 6.3.4.4
   L-Aspartate + GTP + IMP => N6-(1,2-Dicarboxyethyl)-AMP + GDP + 2 H+ + Phosphate  (cytosol)
   Genes: WP_062425131.1

6. Cytidylate kinase (CMP) (CYTK1), EC 2.7.4.14, 2.7.4.25
   ATP + CMP <=> ADP + CDP  (cytosol)
   Genes: WP_062445114.1

7. Adenylate kinase (CPK1)
   CMP + CTP <=> 2 CDP  (cytosol)
   Genes: WP_062427521.1

8. Adenylate kinase (CYTK2_1)
   CTP + DCMP <=> CDP + DCDP  (cytosol)
   Genes: WP_062427521.1

9. Nucleoside-diphosphate kinase (ATP:CDP) (NDPK3), EC 2.7.4.6
   ATP + CDP <=> ADP + CTP  (cytosol)
   Genes: WP_062425595.1 or WP_062427521.1

10. Ribonucleoside triphosphate reductase  CTP (RNTR3), EC 1.17.4.2
   CTP + Reduced thioredoxin => DCTP + H_2O + Oxidized thioredoxin  (cytosol)
   Genes: WP_062443883.1

11. Nucleoside-diphosphate kinase (ATP:dCDP) (NDPK7), EC 2.7.4.6
   ATP + DCDP <=> ADP + DCTP  (cytosol)
   Genes: WP_062425595.1 or WP_062427521.1

12. Adenine deaminase (ADD), EC 3.5.4.2
   Adenine + H_2O + H+ => Hypoxanthine + Ammonium  (cytosol)
   Genes: WP_062440169.1 or WP_062443052.1 or WP_062443558.1

13. Hypoxanthine dehydrogenase (HXAND), EC 1.17.1.4
   H_2O + Hypoxanthine + NAD+ => H+ + NADH + Xanthine  (cytosol)
   Genes: WP_062440139.1 or WP_062442460.1 or WP_062442533.1 or WP_062442538.1 or WP_082447392.1 or WP_156356473.1 or (WP_062440134.1 and WP_062440139.1) or (WP_062442460.1 and WP_062442535.1) or (WP_062442460.1 and WP_062442823.1)

14. Purine-nucleoside phosphorylase (Xanthosine) (PUNP7), EC 2.4.2.-, 2.4.2.1
   Phosphate + Xanthosine <=> Alpha-D-Ribose 1-phosphate + Xanthine  (cytosol)
   Genes: WP_062443190.1

15. Purine-nucleoside phosphorylase (Adenosine) (PUNP1), EC 2.4.2.1
   Adenosine + Phosphate <=> Adenine + Alpha-D-Ribose 1-phosphate  (cytosol)
   Genes: WP_062438500.1 or WP_062443190.1

16. ADPribose diphosphatase (ADPRDP), EC 3.6.1.13
   ADPribose + H_2O => AMP + 2 H+ + Alpha-D-Ribose 5-phosphate  (cytosol)
   Genes: WP_062438184.1 or WP_062439824.1 or WP_062441587.1

17. AMP nucleosidase (AMPN), EC 3.2.2.4
   AMP + H_2O => Adenine + Alpha-D-Ribose 5-phosphate  (cytosol)
   Genes: WP_062425698.1

18. Ap4A hydrolase (AP4AH), EC 3.6.1.41
   P1,P4-Bis(5'-adenosyl) tetraphosphate + H_2O => 2 ADP + 2 H+  (cytosol)
   Genes: WP_062441677.1

19. 3',5'-bisphosphate nucleotidase (BPNT), EC 3.1.3.7, 3.1.3.97
   H_2O + Adenosine 3',5'-bisphosphate => AMP + Phosphate  (cytosol)
   Genes: WP_062439055.1 or WP_062441035.1 or WP_062441554.1

20. 3'-Phospho-5'-adenylyl sulfate 3'-phosphohydrolase (BPNT2), EC 3.1.3.7
   H_2O + 3'-Phosphoadenylyl sulfate => Adenosine 5'-phosphosulfate + Phosphate  (cytosol)
   Genes: WP_062439055.1

21. Adenylyl-sulfate kinase (ADSK), EC 2.7.1.25
   Adenosine 5'-phosphosulfate + ATP => ADP + H+ + 3'-Phosphoadenylyl sulfate  (cytosol)
   Genes: WP_062438313.1 or (WP_062438310.1 and WP_062438313.1)

22. Cytidine hydrolase (CYTDH), EC 3.2.2.3, 3.2.2.8
   Cytidine + H_2O => Cytosine + D-Ribose  (cytosol)
   Genes: WP_062437606.1 or WP_062443560.1 or WP_062445742.1

23. Deoxyadenosine deaminase (DADA), EC 3.5.4.4
   Deoxyadenosine + H_2O + H+ => Deoxyinosine + Ammonium  (cytosol)
   Genes: WP_062443052.1

24. Guanosine 3'-diphosphate 5'-triphosphate 3'-diphosphatase (GDPTPDP), EC 3.1.7.2
   Guanosine 3'-diphosphate 5'-triphosphate + H_2O => GTP + Diphosphate  (cytosol)
   Genes: WP_062426150.1

25. GMP synthase (GMPS2), EC 6.3.5.2
   ATP + L-Glutamine + H_2O + Xanthosine 5'-phosphate => AMP + L-Glutamate + GMP + 2 H+ + Diphosphate  (cytosol)
   Genes: WP_062443777.1

26. Guanylate kinase (GMP:ATP) (GK1), EC 2.7.4.8
   ATP + GMP <=> ADP + GDP  (cytosol)
   Genes: WP_062437921.1

27. Guanylate kinase  GMPdATP (GK2), EC 2.7.4.8
   DATP + GMP <=> DADP + GDP  (cytosol)
   Genes: WP_062437921.1

28. Adenylate kinase (d form) (ADKd)
   DAMP + DATP <=> 2 DADP  (cytosol)
   Genes: WP_062427521.1

29. Nucleoside-diphosphate kinase (ATP:dADP) (NDPK8), EC 2.7.4.6
   ATP + DADP <=> ADP + DATP  (cytosol)
   Genes: WP_062425595.1 or WP_062427521.1

30. 5'-nucleotidase (GMP) (NTD9), EC 3.1.3.5
   GMP + H_2O => Guanosine + Phosphate  (cytosol)
   Genes: WP_062437867.1

31. Ribosylpyrimidine nucleosidase (GNNUC), EC 3.2.2.1, 3.2.2.8
   Guanosine + H_2O => Guanine + D-Ribose  (cytosol)
   Genes: WP_062445742.1

32. IMP dehydrogenase (IMPD), EC 1.1.1.205
   H_2O + IMP + NAD+ => H+ + NADH + Xanthosine 5'-phosphate  (cytosol)
   Genes: WP_062438684.1

33. GMP synthase (GMPS), EC 6.3.5.2
   ATP + Ammonium + Xanthosine 5'-phosphate => AMP + GMP + 2 H+ + Diphosphate  (cytosol)
   Genes: WP_062443777.1

34. 5'-nucleotidase (XMP) (NTD10), EC 3.1.3.5
   H_2O + Xanthosine 5'-phosphate => Phosphate + Xanthosine  (cytosol)
   Genes: WP_062437867.1

35. Xanthosine hydrolase (XTSNH), EC 3.2.2.1
   H_2O + Xanthosine => D-Ribose + Xanthine  (cytosol)
   Genes: WP_062445742.1

36. Inosine hydrolase (INSH), EC 3.2.2.1, 3.2.2.2, 3.2.2.8
   H_2O + Inosine => Hypoxanthine + D-Ribose  (cytosol)
   Genes: WP_062445742.1

37. 5'-nucleotidase (dAMP) (NTD6), EC 3.1.3.5, 3.1.3.89
   DAMP + H_2O => Deoxyadenosine + Phosphate  (cytosol)
   Genes: WP_062437867.1

38. 5'-nucleotidase (AMP) (NTD7), EC 3.1.3.5
   AMP + H_2O => Adenosine + Phosphate  (cytosol)
   Genes: WP_062437867.1

39. Adenosine kinase (ADNK1), EC 2.7.1.20, 2.7.1.74
   Adenosine + ATP => ADP + AMP + H+  (cytosol)
   Genes: WP_062427173.1 or WP_062427521.1

40. 5'-nucleotidase (dGMP) (NTD8), EC 3.1.3.5, 3.1.3.89
   DGMP + H_2O => Deoxyguanosine + Phosphate  (cytosol)
   Genes: WP_062437867.1

41. Deoxyguanosine kinase (DGNSK), EC 2.7.1.113, 2.7.1.145, 2.7.1.74
   ATP + Deoxyguanosine => ADP + DGMP + H+  (cytosol)
   Genes: WP_062437921.1

42. Deoxyguanylate kinase (dGMP:ATP) (DGK1), EC 2.7.4.12, 2.7.4.13, 2.7.4.8
   ATP + DGMP <=> ADP + DGDP  (cytosol)
   Genes: WP_062437921.1

43. Nucleoside-diphosphate kinase (ATP:dGDP) (NDPK5), EC 2.7.4.6
   ATP + DGDP <=> ADP + DGTP  (cytosol)
   Genes: WP_062425595.1 or WP_062427521.1

44. Nucleoside triphosphate tripolyhydrolase (NTPTP1), EC 3.1.5.1
   DGTP + H_2O => Deoxyguanosine + Inorganic triphosphate  (cytosol)
   Genes: WP_062441571.1 or WP_200924798.1

45. Adenylate kinase (Inorganic triphosphate) (ADK2), EC 2.7.4.3
   AMP + Inorganic triphosphate <=> ADP + Diphosphate  (cytosol)
   Genes: WP_062427521.1

46. Nucleoside-triphosphatase (GTP) (NTP3), EC 3.6.1.15, 3.6.1.5, 3.6.5.1, 3.6.5.2, 3.6.5.3, 3.6.5.4, 3.6.5.5, 3.6.5.6
   GTP + H_2O => GDP + H+ + Phosphate  (cytosol)
   Genes: WP_062425164.1 or WP_062426390.1 or WP_062439419.1 or WP_062441318.1 or WP_062441447.1 or WP_062443135.1 or WP_186330205.1 or (WP_062424909.1 and WP_062443042.1 and WP_062443135.1 and WP_062443203.1)

47. Nucleoside triphosphate pyrophosphorylase (dttp) (NTPP7), EC 3.6.1.19, 3.6.1.9
   DTTP + H_2O => DTMP + H+ + Diphosphate  (cytosol)
   Genes: WP_062426064.1 or WP_062437508.1 or WP_062444582.1

48. DTMP kinase (DTMPK), EC 2.7.4.12, 2.7.4.13, 2.7.4.9
   ATP + DTMP <=> ADP + DTDP  (cytosol)
   Genes: WP_062437465.1

49. Nucleoside-diphosphate kinase (ATP:dTDP) (NDPK4), EC 2.7.4.6
   ATP + DTDP <=> ADP + DTTP  (cytosol)
   Genes: WP_062425595.1 or WP_062427521.1

50. 3',5'-cyclic-nucleotide phosphodiesterase (PDE4), EC 3.1.4.17, 3.1.4.35
   3',5'-Cyclic GMP + H_2O => GMP + H+  (cytosol)
   Genes: WP_062437509.1 or WP_062438565.1 or WP_062441698.1 or WP_082447422.1

51. Guanosine-3',5'-bis(diphosphate) 3'-diphosphatase (PPGPPDP), EC 3.1.7.2
   H_2O + Guanosine 3',5'-bis(diphosphate) => GDP + Diphosphate  (cytosol)
   Genes: WP_062426150.1

52. Thioredoxin reductase (NADPH) (TRDR), EC 1.6.4.5, 1.8.1.9
   H+ + NADPH + Oxidized thioredoxin => NADP+ + Reduced thioredoxin  (cytosol)
   Genes: WP_062424674.1 or WP_062441086.1 or WP_062443219.1 or WP_062443852.1 or WP_062444408.1 or (WP_062424674.1 and WP_062441086.1)

53. Ribonucleoside-diphosphate reductase (ADP) (RNDR1), EC 1.17.4.1
   ADP + Reduced thioredoxin => DADP + H_2O + Oxidized thioredoxin  (cytosol)
   Genes: WP_062424674.1 or WP_062441610.1 or WP_062443852.1 or WP_062443879.1 or WP_062443883.1 or (WP_062443879.1 and WP_200924782.1)

54. Ribonucleoside-diphosphate reductase (GDP) (RNDR2), EC 1.17.4.1
   GDP + Reduced thioredoxin => DGDP + H_2O + Oxidized thioredoxin  (cytosol)
   Genes: WP_062424674.1 or WP_062441610.1 or WP_062443852.1 or WP_062443879.1 or WP_062443883.1 or (WP_062443879.1 and WP_200924782.1)

55. Ribonucleoside-diphosphate reductase (CDP) (RNDR3), EC 1.17.4.1
   CDP + Reduced thioredoxin => DCDP + H_2O + Oxidized thioredoxin  (cytosol)
   Genes: WP_062424674.1 or WP_062441610.1 or WP_062443852.1 or WP_062443879.1 or WP_062443883.1 or (WP_062443879.1 and WP_200924782.1)

56. Cytidylate kinase (dCMP) (CYTK2), EC 2.7.4.13, 2.7.4.14, 2.7.4.25
   ATP + DCMP <=> ADP + DCDP  (cytosol)
   Genes: WP_062445114.1

57. Ribonucleoside-diphosphate reductase (UDP) (RNDR4), EC 1.17.4.1
   Reduced thioredoxin + UDP => DUDP + H_2O + Oxidized thioredoxin  (cytosol)
   Genes: WP_062424674.1 or WP_062441610.1 or WP_062443852.1 or WP_062443879.1 or WP_062443883.1 or (WP_062443879.1 and WP_200924782.1)

58. Nucleoside-diphosphate kinase (ATP:dUDP) (NDPK6), EC 2.7.4.6
   ATP + DUDP <=> ADP + DUTP  (cytosol)
   Genes: WP_062425595.1 or WP_062427521.1

59. Uridylate kinase (dUMP) (URIDK2r), EC 2.7.4.13, 2.7.4.4, 2.7.4.9
   ATP + DUMP <=> ADP + DUDP  (cytosol)
   Genes: WP_062427549.1

60. Ribonucleoside triphosphate reductase  ATP (RNTR1), EC 1.17.4.2
   ATP + Reduced thioredoxin => DATP + H_2O + Oxidized thioredoxin  (cytosol)
   Genes: WP_062443883.1

61. Ribonucleoside triphosphate reductase  GTP (RNTR2), EC 1.17.4.2
   GTP + Reduced thioredoxin => DGTP + H_2O + Oxidized thioredoxin  (cytosol)
   Genes: WP_062443883.1

62. Ribonucleoside triphosphate reductase  UTP (RNTR4), EC 1.17.4.2
   Reduced thioredoxin + UTP => DUTP + H_2O + Oxidized thioredoxin  (cytosol)
   Genes: WP_062443883.1

63. Deoxyuridine kinase (ATP:Deoxyuridine) (DURIK1), EC 2.7.1.145, 2.7.1.21
   ATP + Deoxyuridine => ADP + DUMP + H+  (cytosol)
   Genes: WP_062441059.1

64. Thymidylate synthase (TMDS), EC 2.1.1.45
   DUMP + 5,10-Methylenetetrahydrofolate => 7,8-Dihydrofolate + DTMP  (cytosol)
   Genes: WP_062440611.1

65. Deoxyuridine phosphorylase (DURIPP), EC 2.4.2.1, 2.4.2.2, 2.4.2.3, 2.4.2.4
   Deoxyuridine + Phosphate <=> 2-Deoxy-D-ribose 1-phosphate + Uracil  (cytosol)
   Genes: WP_062443190.1 or WP_062443196.1

66. Guanylate cyclase (GUACYC), EC 4.6.1.1, 4.6.1.2
   GTP => 3',5'-Cyclic GMP + Diphosphate  (cytosol)
   Genes: WP_062438254.1 or WP_062439363.1 or WP_062440819.1 or WP_062444292.1 or WP_062444962.1 or WP_062445353.1

67. Nucleoside-diphosphate kinase (ATP:GDP) (NDPK1), EC 2.7.4.6
   ATP + GDP <=> ADP + GTP  (cytosol)
   Genes: WP_062425595.1 or WP_062427521.1

68. Nucleoside-diphosphate kinase (ATP:UDP) (NDPK2), EC 2.7.4.6
   ATP + UDP <=> ADP + UTP  (cytosol)
   Genes: WP_062425595.1 or WP_062427521.1

69. CTP synthase  NH3 (CTPS1), EC 6.3.4.2
   ATP + Ammonium + UTP => ADP + CTP + 2 H+ + Phosphate  (cytosol)
   Genes: WP_156356352.1

70. CTP synthase (NH3) (CTPS1_2)
   ATP + Ammonia + UTP => ADP + CTP + H+ + Phosphate  (cytosol)
   Genes: WP_156356352.1

71. Nucleoside diphosphate kinase  ATPIDP (NDPK9), EC 2.7.4.6
   ATP + IDP <=> ADP + ITP  (cytosol)
   Genes: WP_062425595.1

72. Sulfate adenylyltransferase (SADT), EC 2.7.7.4
   ATP + H+ + Sulfate => Adenosine 5'-phosphosulfate + Diphosphate  (cytosol)
   Genes: WP_062438310.1 and WP_062438313.1

73. Thymidine kinase (ATP:thymidine) (TMDK1), EC 2.7.1.145, 2.7.1.21
   ATP + Thymidine => ADP + DTMP + H+  (cytosol)
   Genes: WP_062441059.1

74. UMP kinase (UMPK), EC 2.7.4.14, 2.7.4.22, 2.7.4.4
   ATP + UMP <=> ADP + UDP  (cytosol)
   Genes: WP_062427549.1 or WP_062445114.1